Pathway: Fatty acid biosynthesis - Rhodothermus marinus SG0.5JP17-172
KEGG pathway rmg00061
Organism: Rhodothermus marinus SG0.5JP17-172 (Prokaryotes > Bacteria > Rhodothermota > Rhodothermus)
Projected from a reference pathway through KEGG orthologs, so not all of it need apply to this organism.
Class: Metabolism > Lipid metabolism

## Fatty acid biosynthesis, initiation (module M00082, complete in this genome)
1. Acetyl-CoA <=> Malonyl-CoA. ATP + Acetyl-CoA + HCO3- <=> ADP + Orthophosphate + Malonyl-CoA (R00742, EC 6.4.1.2). Catalysed by acetyl-CoA carboxylase, biotin carboxylase subunit: Rhom172_2208; acetyl-CoA carboxylase carboxyl transferase subunit alpha: Rhom172_0202; acetyl-CoA carboxylase carboxyl transferase subunit beta: Rhom172_2258; acetyl-CoA carboxylase biotin carboxyl carrier protein: Rhom172_2209.
2. Malonyl-CoA => Malonyl-[acyl-carrier protein]. Malonyl-CoA + Acyl-carrier protein <=> CoA + Malonyl-[acyl-carrier protein] (R01626, EC 2.3.1.39). Catalysed by [acyl-carrier-protein] S-malonyltransferase: Rhom172_2816.
3. From the substrate of step 1: Acetyl-CoA => Acetyl-[acyl-carrier protein]. Reaction R01624. No gene is listed for this step.
4. Acetyl-[acyl-carrier protein] + Malonyl-[acyl-carrier protein] => Acetoacetyl-[acp]. Acetyl-[acyl-carrier protein] + Malonyl-[acyl-carrier protein] <=> Acetoacetyl-[acp] + CO2 + Acyl-carrier protein (R04355, EC 2.3.1.179). Catalysed by 3-oxoacyl-[acyl-carrier-protein] synthase II: Rhom172_2559, Rhom172_2705.
Alternative to steps 3-4: Acetyl-CoA + Malonyl-[acyl-carrier protein] => Acetoacetyl-[acp]. Acetyl-CoA + Malonyl-[acyl-carrier protein] <=> Acetoacetyl-[acp] + CoA + CO2 (R10707, EC 2.3.1.180). Catalysed by 3-oxoacyl-[acyl-carrier-protein] synthase III: Rhom172_0103, Rhom172_2449, Rhom172_2817.

## Further reactions
Acetoacetyl-[acp] <=> (3R)-3-Hydroxybutanoyl-[acyl-carrier protein]. (3R)-3-Hydroxybutanoyl-[acyl-carrier protein] + NADP+ <=> Acetoacetyl-[acp] + NADPH + H+ (R04533, EC 1.1.1.100). Catalysed by 3-oxoacyl-[acyl-carrier protein] reductase: Rhom172_0735, Rhom172_2066, Rhom172_2450, Rhom172_2626, Rhom172_2815.
But-2-enoyl-[acyl-carrier protein] <=> Butyryl-[acp]. Butyryl-[acp] + NAD+ <=> But-2-enoyl-[acyl-carrier protein] + NADH + H+ (R04429, EC 1.3.1.9). Catalysed by enoyl-[acyl-carrier protein] reductase I: Rhom172_0384.
But-2-enoyl-[acyl-carrier protein] <=> Butyryl-[acp]. Butyryl-[acp] + NADP+ <=> But-2-enoyl-[acyl-carrier protein] + NADPH + H+ (R04430, EC 1.3.1.10). Catalysed by enoyl-[acyl-carrier protein] reductase I: Rhom172_0384.
Butyryl-[acp] + Malonyl-[acyl-carrier protein] => 3-Oxohexanoyl-[acp]. Butyryl-[acp] + Malonyl-[acyl-carrier protein] <=> 3-Oxohexanoyl-[acp] + CO2 + Acyl-carrier protein (R04952, EC 2.3.1.179). Catalysed by 3-oxoacyl-[acyl-carrier-protein] synthase II: Rhom172_2559, Rhom172_2705.
3-Oxohexanoyl-[acp] <=> (3R)-3-Hydroxyhexanoyl-[acyl-carrier protein]. (3R)-3-Hydroxyhexanoyl-[acyl-carrier protein] + NADP+ <=> 3-Oxohexanoyl-[acp] + NADPH + H+ (R04953, EC 1.1.1.100). Catalysed by 3-oxoacyl-[acyl-carrier protein] reductase: Rhom172_0735, Rhom172_2066, Rhom172_2450, Rhom172_2626, Rhom172_2815.
trans-Hex-2-enoyl-[acp] <=> Hexanoyl-[acp]. Hexanoyl-[acp] + NAD+ <=> trans-Hex-2-enoyl-[acp] + NADH + H+ (R04955, EC 1.3.1.9). Catalysed by enoyl-[acyl-carrier protein] reductase I: Rhom172_0384.
trans-Hex-2-enoyl-[acp] <=> Hexanoyl-[acp]. Hexanoyl-[acp] + NADP+ <=> trans-Hex-2-enoyl-[acp] + NADPH + H+ (R04956, EC 1.3.1.10). Catalysed by enoyl-[acyl-carrier protein] reductase I: Rhom172_0384.
Hexanoyl-[acp] + Malonyl-[acyl-carrier protein] => 3-Oxooctanoyl-[acp]. Hexanoyl-[acp] + Malonyl-[acyl-carrier protein] <=> 3-Oxooctanoyl-[acp] + CO2 + Acyl-carrier protein (R04957, EC 2.3.1.179). Catalysed by 3-oxoacyl-[acyl-carrier-protein] synthase II: Rhom172_2559, Rhom172_2705.
3-Oxooctanoyl-[acp] <=> (3R)-3-Hydroxyoctanoyl-[acyl-carrier protein]. (3R)-3-Hydroxyoctanoyl-[acyl-carrier protein] + NADP+ <=> 3-Oxooctanoyl-[acp] + NADPH + H+ (R04536, EC 1.1.1.100). Catalysed by 3-oxoacyl-[acyl-carrier protein] reductase: Rhom172_0735, Rhom172_2066, Rhom172_2450, Rhom172_2626, Rhom172_2815.
trans-Oct-2-enoyl-[acp] <=> Octanoyl-[acp]. Octanoyl-[acp] + NAD+ <=> trans-Oct-2-enoyl-[acp] + NADH + H+ (R04958, EC 1.3.1.9). Catalysed by enoyl-[acyl-carrier protein] reductase I: Rhom172_0384.
trans-Oct-2-enoyl-[acp] <=> Octanoyl-[acp]. Octanoyl-[acp] + NADP+ <=> trans-Oct-2-enoyl-[acp] + NADPH + H+ (R04959, EC 1.3.1.10). Catalysed by enoyl-[acyl-carrier protein] reductase I: Rhom172_0384.
Octanoyl-[acp] + Malonyl-[acyl-carrier protein] => 3-Oxodecanoyl-[acp]. Octanoyl-[acp] + Malonyl-[acyl-carrier protein] <=> 3-Oxodecanoyl-[acp] + CO2 + Acyl-carrier protein (R04960, EC 2.3.1.179). Catalysed by 3-oxoacyl-[acyl-carrier-protein] synthase II: Rhom172_2559, Rhom172_2705.
3-Oxodecanoyl-[acp] <=> (3R)-3-Hydroxydecanoyl-[acyl-carrier protein]. (3R)-3-Hydroxydecanoyl-[acyl-carrier protein] + NADP+ <=> 3-Oxodecanoyl-[acp] + NADPH (R04534, EC 1.1.1.100). Catalysed by 3-oxoacyl-[acyl-carrier protein] reductase: Rhom172_0735, Rhom172_2066, Rhom172_2450, Rhom172_2626, Rhom172_2815.
trans-Dec-2-enoyl-[acp] <=> Decanoyl-[acp]. Decanoyl-[acp] + NAD+ <=> trans-Dec-2-enoyl-[acp] + NADH + H+ (R04961, EC 1.3.1.9). Catalysed by enoyl-[acyl-carrier protein] reductase I: Rhom172_0384.
trans-Dec-2-enoyl-[acp] <=> Decanoyl-[acp]. Decanoyl-[acp] + NADP+ <=> trans-Dec-2-enoyl-[acp] + NADPH + H+ (R04962, EC 1.3.1.10). Catalysed by enoyl-[acyl-carrier protein] reductase I: Rhom172_0384.
Decanoyl-[acp] + Malonyl-[acyl-carrier protein] => 3-Oxododecanoyl-[acp]. Decanoyl-[acp] + Malonyl-[acyl-carrier protein] <=> 3-Oxododecanoyl-[acp] + CO2 + Acyl-carrier protein (R04963, EC 2.3.1.179). Catalysed by 3-oxoacyl-[acyl-carrier-protein] synthase II: Rhom172_2559, Rhom172_2705.
3-Oxododecanoyl-[acp] <=> (3R)-3-Hydroxydodecanoyl-[acyl-carrier protein]. (3R)-3-Hydroxydodecanoyl-[acyl-carrier protein] + NADP+ <=> 3-Oxododecanoyl-[acp] + NADPH + H+ (R04964, EC 1.1.1.100). Catalysed by 3-oxoacyl-[acyl-carrier protein] reductase: Rhom172_0735, Rhom172_2066, Rhom172_2450, Rhom172_2626, Rhom172_2815.
trans-Dodec-2-enoyl-[acp] <=> Dodecanoyl-[acyl-carrier protein]. Dodecanoyl-[acyl-carrier protein] + NAD+ <=> trans-Dodec-2-enoyl-[acp] + NADH + H+ (R04724, EC 1.3.1.9). Catalysed by enoyl-[acyl-carrier protein] reductase I: Rhom172_0384.
trans-Dodec-2-enoyl-[acp] <=> Dodecanoyl-[acyl-carrier protein]. Dodecanoyl-[acyl-carrier protein] + NADP+ <=> trans-Dodec-2-enoyl-[acp] + NADPH + H+ (R04725, EC 1.3.1.10). Catalysed by enoyl-[acyl-carrier protein] reductase I: Rhom172_0384.
Dodecanoyl-[acyl-carrier protein] + Malonyl-[acyl-carrier protein] => 3-Oxotetradecanoyl-[acp]. Dodecanoyl-[acyl-carrier protein] + Malonyl-[acyl-carrier protein] <=> 3-Oxotetradecanoyl-[acp] + CO2 + Acyl-carrier protein (R04726, EC 2.3.1.179). Catalysed by 3-oxoacyl-[acyl-carrier-protein] synthase II: Rhom172_2559, Rhom172_2705.
3-Oxotetradecanoyl-[acp] <=> (3R)-3-Hydroxytetradecanoyl-[acyl-carrier protein]. (3R)-3-Hydroxytetradecanoyl-[acyl-carrier protein] + NADP+ <=> 3-Oxotetradecanoyl-[acp] + NADPH + H+ (R04566, EC 1.1.1.100). Catalysed by 3-oxoacyl-[acyl-carrier protein] reductase: Rhom172_0735, Rhom172_2066, Rhom172_2450, Rhom172_2626, Rhom172_2815.
trans-Tetradec-2-enoyl-[acp] <=> Tetradecanoyl-[acp]. Tetradecanoyl-[acp] + NAD+ <=> trans-Tetradec-2-enoyl-[acp] + NADH + H+ (R04966, EC 1.3.1.9). Catalysed by enoyl-[acyl-carrier protein] reductase I: Rhom172_0384.
trans-Tetradec-2-enoyl-[acp] <=> Tetradecanoyl-[acp]. Tetradecanoyl-[acp] + NADP+ <=> trans-Tetradec-2-enoyl-[acp] + NADPH + H+ (R04967, EC 1.3.1.10). Catalysed by enoyl-[acyl-carrier protein] reductase I: Rhom172_0384.
Tetradecanoyl-[acp] + Malonyl-[acyl-carrier protein] => 3-Oxohexadecanoyl-[acp]. Tetradecanoyl-[acp] + Malonyl-[acyl-carrier protein] <=> 3-Oxohexadecanoyl-[acp] + CO2 + Acyl-carrier protein (R04968, EC 2.3.1.179). Catalysed by 3-oxoacyl-[acyl-carrier-protein] synthase II: Rhom172_2559, Rhom172_2705.
3-Oxohexadecanoyl-[acp] <=> (3R)-3-Hydroxypalmitoyl-[acyl-carrier protein]. (3R)-3-Hydroxypalmitoyl-[acyl-carrier protein] + NADP+ <=> 3-Oxohexadecanoyl-[acp] + NADPH + H+ (R04543, EC 1.1.1.100). Catalysed by 3-oxoacyl-[acyl-carrier protein] reductase: Rhom172_0735, Rhom172_2066, Rhom172_2450, Rhom172_2626, Rhom172_2815.
trans-Hexadec-2-enoyl-[acp] <=> Hexadecanoyl-[acp]. Hexadecanoyl-[acp] + NAD+ <=> trans-Hexadec-2-enoyl-[acp] + NADH + H+ (R04969, EC 1.3.1.9). Catalysed by enoyl-[acyl-carrier protein] reductase I: Rhom172_0384.
trans-Hexadec-2-enoyl-[acp] <=> Hexadecanoyl-[acp]. Hexadecanoyl-[acp] + NADP+ <=> trans-Hexadec-2-enoyl-[acp] + NADPH + H+ (R04970, EC 1.3.1.10). Catalysed by enoyl-[acyl-carrier protein] reductase I: Rhom172_0384.
Hexadecanoic acid => Palmitoyl-CoA. ATP + Hexadecanoic acid + CoA <=> AMP + Palmitoyl-CoA + Diphosphate (R01280, EC 6.2.1.3). Catalysed by long-chain-fatty-acid---CoA ligase: Rhom172_1076, Rhom172_2255.
Acyl-[acyl-carrier protein] + Malonyl-[acyl-carrier protein] => 3-Oxoacyl-[acyl-carrier protein]. Acyl-[acyl-carrier protein] + Malonyl-[acyl-carrier protein] <=> 3-Oxoacyl-[acyl-carrier protein] + CO2 + Acyl-carrier protein (R02768, EC 2.3.1.179). Catalysed by 3-oxoacyl-[acyl-carrier-protein] synthase II: Rhom172_2559, Rhom172_2705.
3-Oxoacyl-[acyl-carrier protein] <=> (3R)-3-Hydroxyacyl-[acyl-carrier protein]. (3R)-3-Hydroxyacyl-[acyl-carrier protein] + NADP+ <=> 3-Oxoacyl-[acyl-carrier protein] + NADPH + H+ (R02767, EC 1.1.1.100). Catalysed by 3-oxoacyl-[acyl-carrier protein] reductase: Rhom172_0735, Rhom172_2066, Rhom172_2450, Rhom172_2626, Rhom172_2815.
trans-2,3-Dehydroacyl-[acyl-carrier protein] <=> Acyl-[acyl-carrier protein]. Acyl-[acyl-carrier protein] + NAD+ <=> trans-2,3-Dehydroacyl-[acyl-carrier protein] + NADH + H+ (R01403, EC 1.3.1.9). Catalysed by enoyl-[acyl-carrier protein] reductase I: Rhom172_0384.
trans-2,3-Dehydroacyl-[acyl-carrier protein] <=> Acyl-[acyl-carrier protein]. Acyl-[acyl-carrier protein] + NADP+ <=> trans-2,3-Dehydroacyl-[acyl-carrier protein] + NADPH + H+ (R01404, EC 1.3.1.10). Catalysed by enoyl-[acyl-carrier protein] reductase I: Rhom172_0384.
Hexadecanoyl-[acp] + Malonyl-[acyl-carrier protein] => 3-Oxostearoyl-[acp]. Hexadecanoyl-[acp] + Malonyl-[acyl-carrier protein] <=> 3-Oxostearoyl-[acp] + Acyl-carrier protein + CO2 (R07762, EC 2.3.1.179). Catalysed by 3-oxoacyl-[acyl-carrier-protein] synthase II: Rhom172_2559, Rhom172_2705.
3-Oxostearoyl-[acp] <=> (3R)-3-Hydroxyoctadecanoyl-[acyl-carrier protein]. 3-Oxostearoyl-[acp] + NADPH + H+ <=> (3R)-3-Hydroxyoctadecanoyl-[acyl-carrier protein] + NADP+ (R07763, EC 1.1.1.100). Catalysed by 3-oxoacyl-[acyl-carrier protein] reductase: Rhom172_0735, Rhom172_2066, Rhom172_2450, Rhom172_2626, Rhom172_2815.
(2E)-Octadecenoyl-[acp] <=> Octadecanoyl-[acyl-carrier protein]. (2E)-Octadecenoyl-[acp] + NADH + H+ <=> Octadecanoyl-[acyl-carrier protein] + NAD+ (R07765, EC 1.3.1.9). Catalysed by enoyl-[acyl-carrier protein] reductase I: Rhom172_0384.
Long-chain fatty acid => Long-chain acyl-CoA. ATP + Long-chain fatty acid + CoA <=> AMP + Diphosphate + Long-chain acyl-CoA (R00390, EC 6.2.1.3). Catalysed by long-chain-fatty-acid---CoA ligase: Rhom172_1076, Rhom172_2255.

## Other genes on the map
Rhom172_2704: acyl carrier protein [K02078]

## Modules complete in this genome
beta-Oxidation, acyl-CoA synthesis (M00086)
Fatty acid biosynthesis, initiation (M00082)
